Enterococcus faecium 504 (maitevs/proyecto_redes): Glycolysis / Gluconeogenesis
Organism: Enterococcus faecium 504
22 reactions and 45 genes.
The model file names no subsystems; reactions are grouped by the subsystem or pathway that their identifiers have in BiGG, VMH, KEGG or MetaCyc, so a group may be only a fragment of its pathway.

reaction | equation | compartment | EC | gene rule | PMID
Aldose 1-epimerase (glucose), reversible | Beta-D-glucose <=> D-glucose | cytosol | - | HMPREF1347_RS13000 or HMPREF1347_RS07520 or HMPREF1347_RS15755 or HMPREF1347_RS09415 | -
Hexokinase (D-Glucose:ATP) | ATP-energy + D-glucose => ADP + D-Glucose 6-phosphate + Proton | cytosol | 2.7.1.1, 2.7.1.2 | HMPREF1347_RS16120 or WP_002288462.1 | -
Glucose-6-Phosphate Isomerase | D-Glucose 6-phosphate <=> D-Fructose 6-phosphate | cytosol | 5.3.1.9 | 1134805.3.1542_27.peg | -
Beta-D-Glucose 6-phosphate ketol-isomerase | Beta-D-glucose-6-Phosphate <=> D-Fructose 6-phosphate | cytosol | 5.3.1.9 | E6A31_RS08105 or HMPREF1347_RS10925 | -
Phosphofructokinase | ATP-energy + D-Fructose 6-phosphate => ADP + D-Fructose 1,6-bisphosphate + Proton | cytosol | 2.7.1.11 | 1134805.3.966_22.peg | -
Fructose-Bisphosphate Aldolase | D-Fructose 1,6-bisphosphate <=> Dihydroxyacetone phosphate + Glyceraldehyde 3-phosphate | cytosol | 4.1.2.13 | 1134805.3.194_5.peg or 1134805.3.744_5.peg | -
Triose-Phosphate Isomerase | Dihydroxyacetone phosphate <=> Glyceraldehyde 3-phosphate | cytosol | 5.3.1.1 | 1134805.3.2240_45.peg | -
Glyceraldehyde-3-Phosphate Dehydrogenase | Glyceraldehyde 3-phosphate + Nicotinamide adenine dinucleotide + Hydrogenphosphate <=> 3-Phospho-D-glyceroyl phosphate + Proton + Nicotinamide adenine dinucleotide - reduced | cytosol | 1.2.1.12, 1.2.1.59 | 1134805.3.1688_11.peg or 1134805.3.2242_11.peg | -
Diphosphoglyceromutase | 3-Phospho-D-glyceroyl phosphate <=> 2,3-bisphosphonato-D-glycerate(5-) + Proton | cytosol | 5.4.2.4 | HMPREF1347_RS15665 | -
Phosphoglycerate Kinase | 3-Phospho-D-glycerate + ATP-energy <=> 3-Phospho-D-glyceroyl phosphate + ADP | cytosol | 2.7.2.3 | 1134805.3.2241_30.peg | -
Fructose-Bisphosphatase | D-Fructose 1,6-bisphosphate + Water => D-Fructose 6-phosphate + Hydrogenphosphate | cytosol | 3.1.3.11 | 1134805.3.2270_9.peg | -
Glycine-cleavage complex | Dihydrolipolprotein + Nicotinamide adenine dinucleotide => Proton + Lipoylprotein + Nicotinamide adenine dinucleotide - reduced | cytosol | 1.8.1.4 | E6A31_RS02345 or (unknown gene and HMPREF1347_RS04595) or (unknown gene and HMPREF1347_RS04595 and unknown gene) | -
Enolase | D-Glycerate 2-phosphate <=> Water + Phosphoenolpyruvate | cytosol | 4.2.1.11 | 1134805.3.2239_3.peg | -
Pyruvate Kinase | ADP + Proton + Phosphoenolpyruvate => ATP-energy + Pyruvate | cytosol | 2.7.1.40 | 1134805.3.967_36.peg | -
ATPD-glucose 6-phosphotransferase | ATP-energy + Beta-D-glucose => ADP + Beta-D-glucose-6-Phosphate + Proton | cytosol | - | WP_002288462.1 or HMPREF1347_RS16120 | -
Phosphoglucomutase | Beta-D-glucose 1-phosphate <=> Beta-D-glucose-6-Phosphate | cytosol | - | (HMPREF1347_RS14925 or WP_002307916.1 or HMPREF1347_RS13005 or WP_002291307.1 or pgmB or HMPREF1347_RS07725 or HMPREF1347_RS09410 or HMPREF1347_RS08565) or (HMPREF1347_RS08565 or HMPREF1347_RS09410 or pgmB or HMPREF1347_RS07725 or WP_002291307.1 or HMPREF1347_RS13005 or WP_002307916.1 or HMPREF1347_RS14925) | -
L-Lactate Dehydrogenase | L-lactate + Nicotinamide adenine dinucleotide <=> Proton + Nicotinamide adenine dinucleotide - reduced + Pyruvate | cytosol | 1.1.1.27 | (E6A31_RS12500 or HMPREF1347_RS14500 or E6A31_RS06465 or HMPREF1347_RS11235) or (E6A31_RS12500 or HMPREF1347_RS14500 or HMPREF1347_RS11235 or E6A31_RS06465) | -
Phosphoglycerate Mutase | D-Glycerate 2-phosphate <=> 3-Phospho-D-glycerate | cytosol | 5.4.2.1, 5.4.2.11, 5.4.2.12 | 1134805.3.1160_33.peg or 1134805.3.1473_33.peg or 1134805.3.849_33.peg | -
6-phospho-beta-glucosidase | Water + Salicin 6-phosphate => 2-hydroxymethyl phenol + D-Glucose 6-phosphate | cytosol | 3.2.1.86 | WP_025478373.1 or WP_002376212.1 or WP_025478178.1 or HMPREF1347_RS13895 or HMPREF1347_RS12955 or WP_002330061.1 | -
Arbutin 6-phosphate glucohydrolase | Arbutin 6-phosphate + Water => Beta-D-glucose-6-Phosphate + Hydroquinone | cytosol | - | (WP_002376212.1 or WP_025478373.1 or WP_025478178.1 or HMPREF1347_RS13895 or WP_002330061.1 or HMPREF1347_RS12955) or (WP_025478178.1 or WP_025478373.1 or WP_002376212.1 or WP_002330061.1 or HMPREF1347_RS12955 or HMPREF1347_RS13895) | -
Pyruvate dehydrogenase (dihydrolipoamide dehydrogenase) | Dihydrolipoamide + Nicotinamide adenine dinucleotide => Proton + Lipoamide + Nicotinamide adenine dinucleotide - reduced | cytosol | - | E6A31_RS02345 or HMPREF1347_RS03785 or HMPREF1347_RS15650 | -
Alpha-D-Hexose 1-phosphate 1,6-phosphomutase | Alpha-D-hexose 1-phosphate <=> Alpha-D-hexose 6-phosphate | cytosol | - | HMPREF1347_RS07725 or pgmB or HMPREF1347_RS09410 or HMPREF1347_RS08565 or HMPREF1347_RS14925 or WP_002307916.1 or WP_002291307.1 or HMPREF1347_RS13005 | -

Genes: HMPREF1347_RS15665, HMPREF1347_RS13000, HMPREF1347_RS07520, HMPREF1347_RS15755, HMPREF1347_RS09415, E6A31_RS02345, HMPREF1347_RS04595, WP_002288462.1, HMPREF1347_RS16120, 1134805.3.2239_3.peg, 1134805.3.194_5.peg, 1134805.3.744_5.peg, 1134805.3.2270_9.peg, E6A31_RS08105, HMPREF1347_RS10925, 1134805.3.1688_11.peg, 1134805.3.2242_11.peg, 1134805.3.1542_27.peg, 1134805.3.2241_30.peg, 1134805.3.1160_33.peg, 1134805.3.1473_33.peg, 1134805.3.849_33.peg, 1134805.3.2240_45.peg, WP_025478373.1, WP_002376212.1, WP_025478178.1, HMPREF1347_RS13895, HMPREF1347_RS12955, WP_002330061.1, E6A31_RS12500, HMPREF1347_RS14500, E6A31_RS06465, HMPREF1347_RS11235, HMPREF1347_RS03785, HMPREF1347_RS15650, 1134805.3.966_22.peg, 1134805.3.967_36.peg, HMPREF1347_RS14925, WP_002307916.1, HMPREF1347_RS13005, WP_002291307.1, pgmB, HMPREF1347_RS07725, HMPREF1347_RS09410, HMPREF1347_RS08565